Riboflavin metabolism in an organism or community that the file does not name
Subsystem of bin20.fa_assembly.RAST.mdl (vicru93/Community-scale-metabolic-modelling-in-AD), a genome-scale metabolic model of an organism or community that the file does not name. It holds 10 reactions and 13 genes.
The model file names no subsystems; reactions are grouped by the subsystem or pathway that their identifiers have in BiGG, VMH, KEGG or MetaCyc, so a group may be only a fragment of its pathway.

1. D-ribulose 5-phosphate formate-lyase (L-3,4-dihydroxybutan-2-one 4-phosphate-forming), EC 4.1.99.12
   D-Ribulose5-phosphate -> Formate + H+ + 3-4-dihydroxy-2-butanone4-phosphate  (cytosol)
   Genes: bin20.fa_assembly.RAST.CDS.544_mRNA and bin20.fa_assembly.RAST.CDS.544

2. 5-amino-6-(D-ribitylamino)uracil butanedionetransferase, EC 2.5.1.78
   4--1-D-Ribitylamino-5-aminouracil + 3-4-dihydroxy-2-butanone4-phosphate -> 2 H2O + Phosphate + H+ + 6-7-Dimethyl-8--1-D-ribityllumazine  (cytosol)
   Genes: bin20.fa_assembly.RAST.CDS.2752 and bin20.fa_assembly.RAST.CDS.2752_mRNA

3. 6,7-Dimethyl-8-(1-D-ribityl)lumazine:6,7-dimethyl-8-(1-D-ribityl)lumazine 2,3-butanediyltransferase, EC 2.5.1.9
   H+ + 2 6-7-Dimethyl-8--1-D-ribityllumazine -> Riboflavin + 4--1-D-Ribitylamino-5-aminouracil  (cytosol)
   Genes: bin20.fa_assembly.RAST.CDS.2751_mRNA and bin20.fa_assembly.RAST.CDS.2751

4. CTP:riboflavin 5'-phosphotransferase, EC 2.7.1.161
   CTP + Riboflavin -> FMN + H+ + CDP  (cytosol)
   Genes: bin20.fa_assembly.RAST.CDS.545

5. ATP:FMN adenylyltransferase, EC 2.7.7.2
   ATP + FMN -> PPi + FAD  (cytosol)
   Genes: bin20.fa_assembly.RAST.CDS.2754 and bin20.fa_assembly.RAST.CDS.2754_mRNA

6. 5-amino-6-(5-phosphoribitylamino)uracil:NADP+ 1'-oxidoreductase, EC 1.1.1.193
   NADP + 5-Amino-6--5-phosphoribitylaminouracil <-> NADPH + H+ + 5-Amino-6--5-phosphoribosylaminouracil  (cytosol)
   Genes: bin20.fa_assembly.RAST.CDS.633 and bin20.fa_assembly.RAST.CDS.633_mRNA

7. GTP 7,8-8,9-dihydrolase (diphosphate-forming), EC 3.5.4.25
   3 H2O + GTP -> PPi + Formate + 3 H+ + 2,5-Diamino-6-(5'-phosphoribosylamino)-4-pyrimidineone  (cytosol)

8. 2,5-diamino-6-(5-phospho-D-ribitylamino)pyrimidin-4(3H)-one:NAD+ 1'-oxidoreductase, EC 1.1.1.302
   NADH + H+ + 2,5-Diamino-6-(5'-phosphoribosylamino)-4-pyrimidineone <-> NAD + 2,5-diamino-6-ribitylamino-4(3H)-pyrimidinone 5'-phosphate  (cytosol)
   Genes: bin20.fa_assembly.RAST.CDS.592 and bin20.fa_assembly.RAST.CDS.592_mRNA

9. 2,5-Diamino-6-hydroxy-4-(5-phosphoribosylamino)-pyrimidine 2-aminohydrolase, EC 3.5.4.26
   H2O + H+ + 2,5-Diamino-6-(5'-phosphoribosylamino)-4-pyrimidineone -> NH3 + 5-Amino-6--5-phosphoribosylaminouracil  (cytosol)

10. pyrimidine phosphatase, EC 3.1.3.104, 3.1.3.-
   H2O + 5-Amino-6--5-phosphoribitylaminouracil -> Phosphate + 4--1-D-Ribitylamino-5-aminouracil  (cytosol)

Genes: bin20.fa_assembly.RAST.CDS.545, bin20.fa_assembly.RAST.CDS.544_mRNA, bin20.fa_assembly.RAST.CDS.544, bin20.fa_assembly.RAST.CDS.2752, bin20.fa_assembly.RAST.CDS.2752_mRNA, bin20.fa_assembly.RAST.CDS.2751_mRNA, bin20.fa_assembly.RAST.CDS.2751, bin20.fa_assembly.RAST.CDS.2754, bin20.fa_assembly.RAST.CDS.2754_mRNA, bin20.fa_assembly.RAST.CDS.633, bin20.fa_assembly.RAST.CDS.633_mRNA, bin20.fa_assembly.RAST.CDS.592, bin20.fa_assembly.RAST.CDS.592_mRNA